2576376.3 (emmamglass/Bacterial_Pathogens_GENRE_Database): Nitrotoluene degradation
Organism: Streptococcus sp. 1643
3 reactions and 1 gene.
The model file names no subsystems; reactions are grouped by the subsystem or pathway that their identifiers have in BiGG, VMH, KEGG or MetaCyc, so a group may be only a fragment of its pathway.
The model names genes by KEGG entries, such as ccyn:CGC48_05255. These are probably homologs, not this organism's own genes.

1. rxn07804, EC 1.-.-.-
   Trinitrotoluene + 2 NADPH + 2 H+ ⇌ 4-Hydroxylamino-2,6-dinitrotoluene + H2O + 2 NADP  (cytosol)
   Genes: ccyn:CGC48_05255

2. rxn07807, EC 1.-.-.-
   2 NADH + 2 H+ + Trinitrotoluene ⇌ H2O + 2 NAD + 4-Hydroxylamino-2,6-dinitrotoluene  (cytosol)
   Genes: ccyn:CGC48_05255

3. rxn07832, EC 1.-.-.-
   2 NADH + 2 H+ + Trinitrotoluene ⇌ 2-Hydroxylamino-4,6-dinitrotoluene + H2O + 2 NAD  (cytosol)
   Genes: ccyn:CGC48_05255